A KEGG organism pathway
Organism: Bacillus sp. S3 (Prokaryotes > Bacteria > Bacilli > Bacillus)
The steps and any description are KEGG's general ones. This genome's genes are matched to them by orthology.

## Genes
* cysE (FAY30_00525): serine O-acetyltransferase [K00640; EC 2.3.1.30]
* FAY30_20690: undecaprenyl/decaprenyl-phosphate alpha-N-acetylglucosaminyl 1-phosphate transferase [K02851; EC 2.7.8.33, 2.7.8.35]
* FAY30_20710: undecaprenyl/decaprenyl-phosphate alpha-N-acetylglucosaminyl 1-phosphate transferase [K02851; EC 2.7.8.33, 2.7.8.35]

Name of this pathway: Exopolysaccharide biosynthesis - Bacillus sp. S3
KEGG pathway baca00543
Class: Metabolism > Glycan biosynthesis and metabolism

Extracellular polysaccharides or exopolysaccharides (EPS) are diverse macromolecules synthesized by microorganisms and secreted into the surrounding environment. Major parts of biofilms for bacterial communities are formed by exopolysaccharides, such as colonic acid, alginate, Psl polysaccharide, poly-N-acetyl-glucosamine and vibrio polysaccharide. Other examples of EPSs include amylovoran and stewartan in plant-pathogenic bacteria, as well as industrially used xanthan.
